Fructose and mannose metabolism in Bifidobacterium longum longum JCM 1217
Subsystem of AGORA2 Bifidobacterium longum longum JCM 1217, a genome-scale metabolic model of Bifidobacterium longum longum JCM 1217, version 2.01. It holds 7 reactions and 4 genes.

1. D-Fructose 1-Phosphate D-Glyceraldehyde-3-Phosphate-Lyase (FBA2), EC 4.1.2.13
   D-Fructose 1-phosphate ⇌ Dihydroxyacetone phosphate + D-Glyceraldehyde  (cytosol)
   Genes: 565042.11.peg.95

2. Alpha-galactosidase (EC 3.2.1.22) (MANA4)
   Water + mannotriose (beta-1,4) ⇌ D-Galactose + Melibiose  (cytosol)
   Genes: 565042.11.peg.1963

3. D-Turanose transport via ABC system (TURANabc)
   ATP [cytosol] + Water [cytosol] + D-Turanose [extracellular space] → ADP [cytosol] + proton [cytosol] + hydrogenphosphate [cytosol] + D-Turanose [cytosol]

4. D-Turanose degradation (TURAN_DEG)
   Water + D-Turanose → D-Fructose + D-glucose  (cytosol)

5. Hexokinase (D-Fructose:ATP) (HEX7), EC 2.7.1.1, 2.7.1.4
   ATP + D-Fructose → ADP + D-Fructose 6-phosphate + proton  (cytosol)

6. D-Fructose-6-phosphate D-erythrose-4-phosphate-lyase (F6PE4PL), EC 4.1.2.22
   D-Fructose 6-phosphate + hydrogenphosphate → Acetyl phosphate + D-Erythrose 4-phosphate + Water  (cytosol)
   Genes: 565042.11.peg.688

7. xylose isomerase (XYLI2), EC 5.3.1.5
   D-glucose ⇌ D-Fructose  (cytosol)
   Genes: 565042.11.peg.1621